# Carbon metabolism - Pseudomonas putida DOT-T1E
KEGG pathway ppx01200
Organism: Pseudomonas putida DOT-T1E (Prokaryotes > Bacteria > other Gammaproteobacteria > Pseudomonas)
Derived from the reference map by orthology, which does not show that the pathway is active here.
Class: Pathway map

Carbon metabolism is the most basic aspect of life. This map presents an overall view of central carbon metabolism, where the number of carbons is shown for each compound denoted by a circle, excluding a cofactor (CoA, CoM, THF, or THMPT) that is replaced by an asterisk. The map contains carbon utilization pathways of glycolysis (map00010), pentose phosphate pathway (map00030), and citrate cycle (map00020), and six known carbon fixation pathways (map00710 and map00720) as well as some pathways of methane metabolism (map00680). The six carbon fixation pathways are: (1) reductive pentose phosphate cycle (Calvin cycle) in plants and cyanobacteria that perform oxygenic photosynthesis, (2) reductive citrate cycle in photosynthetic green sulfur bacteria and some chemolithoautotrophs, (3) 3-hydroxypropionate bi-cycle in photosynthetic green nonsulfur bacteria, two variants of 4-hydroxybutyrate pathways in Crenarchaeota called (4) hydroxypropionate-hydroxybutyrate cycle and (5) dicarboxylate-hydroxybutyrate cycle, and (6) reductive acetyl-CoA pathway in methanogenic bacteria.

[Pentose phosphate pathway (Pentose phosphate cycle) (module M00004, complete in this genome)]
Step 1: beta-D-Glucose 6-phosphate => D-Glucono-1,5-lactone 6-phosphate. beta-D-Glucose 6-phosphate + NADP+ <=> D-Glucono-1,5-lactone 6-phosphate + NADPH + H+ (R02736, EC 1.1.1.363, 1.1.1.49). Catalysed by glucose-6-phosphate 1-dehydrogenase: zwf (T1E_1999), T1E_3298, T1E_3962. Alternatively: beta-D-Glucose 6-phosphate + NAD+ <=> D-Glucono-1,5-lactone 6-phosphate + NADH + H+ (R10907, EC 1.1.1.363). Catalysed by glucose-6-phosphate 1-dehydrogenase: zwf, T1E_3298, T1E_3962.
Step 2: D-Glucono-1,5-lactone 6-phosphate => 6-Phospho-D-gluconate. D-Glucono-1,5-lactone 6-phosphate + H2O <=> 6-Phospho-D-gluconate (R02035, EC 3.1.1.31). Catalysed by 6-phosphogluconolactonase: pgl (T1E_2000); 6-phosphogluconolactonase: T1E_3571.
Step 3: 6-Phospho-D-gluconate => D-Ribulose 5-phosphate. 6-Phospho-D-gluconate + NADP+ <=> D-Ribulose 5-phosphate + CO2 + NADPH + H+ (R01528, EC 1.1.1.44). Catalysed by 6-phosphogluconate dehydrogenase: yqeC (T1E_3299). Alternatively: 6-Phospho-D-gluconate + NAD+ <=> D-Ribulose 5-phosphate + CO2 + NADH + H+ (R10221, EC 1.1.1.343). Catalysed by 6-phosphogluconate dehydrogenase: yqeC.
Step 4: D-Ribulose 5-phosphate <=> D-Xylulose 5-phosphate (R01529, EC 5.1.3.1). Catalysed by ribulose-phosphate 3-epimerase: rpe (T1E_2138).
Step 5: From the product of step 3: D-Ribulose 5-phosphate <=> D-Ribose 5-phosphate. D-Ribose 5-phosphate <=> D-Ribulose 5-phosphate (R01056, EC 5.3.1.6). Catalysed by ribose 5-phosphate isomerase A: rpiA (T1E_4478).
Step 6: D-Ribose 5-phosphate + D-Xylulose 5-phosphate <=> Sedoheptulose 7-phosphate + D-Glyceraldehyde 3-phosphate. Sedoheptulose 7-phosphate + D-Glyceraldehyde 3-phosphate <=> D-Ribose 5-phosphate + D-Xylulose 5-phosphate (R01641, EC 2.2.1.1). Catalysed by transketolase: T1E_1145.
Step 7: Sedoheptulose 7-phosphate + D-Glyceraldehyde 3-phosphate <=> D-Erythrose 4-phosphate + D-Fructose 6-phosphate (R08575, EC 2.2.1.2). Catalysed by transaldolase: tal (T1E_1243).
Step 8: D-Erythrose 4-phosphate + D-Xylulose 5-phosphate <=> D-Fructose 6-phosphate + D-Glyceraldehyde 3-phosphate. D-Fructose 6-phosphate + D-Glyceraldehyde 3-phosphate <=> D-Erythrose 4-phosphate + D-Xylulose 5-phosphate (R01067, EC 2.2.1.1). Catalysed by transketolase: T1E_1145.
Step 9: D-Fructose 6-phosphate <=> alpha-D-Glucose 6-phosphate. alpha-D-Glucose 6-phosphate <=> D-Fructose 6-phosphate (R13199, EC 5.3.1.9). Catalysed by glucose-6-phosphate isomerase: pgi (T1E_0627), T1E_3067.
Step 10: alpha-D-Glucose 6-phosphate <=> beta-D-Glucose 6-phosphate (R02739, EC 5.3.1.9). Catalysed by glucose-6-phosphate isomerase: pgi, T1E_3067.

[Citrate cycle (TCA cycle, Krebs cycle) (module M00009, complete in this genome)]
Step 1: Acetyl-CoA + Oxaloacetate <=> Citrate. Citrate + CoA <=> Acetyl-CoA + H2O + Oxaloacetate (R00351, EC 2.3.3.1, 2.3.3.5). Catalysed by citrate synthase: gltA (T1E_0434); 2-methylcitrate synthase: prpC (T1E_5347).
Step 2: Citrate => Isocitrate. Citrate <=> cis-Aconitate + H2O (R01325, EC 4.2.1.3). Catalysed by aconitate hydratase: acnA (T1E_5164); aconitate hydratase 2 / 2-methylisocitrate dehydratase: acnB (T1E_5343). Then: Isocitrate <=> cis-Aconitate + H2O (R01900, EC 4.2.1.3). Catalysed by aconitate hydratase: acnA; aconitate hydratase 2 / 2-methylisocitrate dehydratase: acnB. Alternatively: Citrate <=> Isocitrate (R01324, EC 4.2.1.3). Catalysed by aconitate hydratase: acnA; aconitate hydratase 2 / 2-methylisocitrate dehydratase: acnB.
Step 3: Isocitrate => 2-Oxoglutarate. Isocitrate + NADP+ <=> Oxalosuccinate + NADPH + H+ (R01899, EC 1.1.1.42). Catalysed by isocitrate dehydrogenase: icd (T1E_0537), T1E_0538. Then: Oxalosuccinate <=> 2-Oxoglutarate + CO2 (R00268, EC 1.1.1.42). Catalysed by isocitrate dehydrogenase: icd, T1E_0538. Alternatively: Isocitrate + NADP+ <=> 2-Oxoglutarate + CO2 + NADPH + H+ (R00267, EC 1.1.1.42). Catalysed by isocitrate dehydrogenase: icd, T1E_0538.
Step 4: 2-Oxoglutarate + Enzyme N6-(lipoyl)lysine => [Dihydrolipoyllysine-residue succinyltransferase] S-succinyldihydrolipoyllysine. 2-Oxoglutarate + Thiamin diphosphate <=> 3-Carboxy-1-hydroxypropyl-ThPP + CO2 (R00621, EC 1.2.4.2). Catalysed by 2-oxoglutarate dehydrogenase E1 component: T1E_0429. Then: 3-Carboxy-1-hydroxypropyl-ThPP + Enzyme N6-(lipoyl)lysine <=> [Dihydrolipoyllysine-residue succinyltransferase] S-succinyldihydrolipoyllysine + Thiamin diphosphate (R03316, EC 1.2.4.2). Catalysed by 2-oxoglutarate dehydrogenase E1 component: T1E_0429. Alternatively: 2-Oxoglutarate + Enzyme N6-(lipoyl)lysine <=> [Dihydrolipoyllysine-residue succinyltransferase] S-succinyldihydrolipoyllysine + CO2 (R01700, EC 1.2.4.2). Catalysed by 2-oxoglutarate dehydrogenase E1 component: T1E_0429.
Step 5: [Dihydrolipoyllysine-residue succinyltransferase] S-succinyldihydrolipoyllysine => Succinyl-CoA + Enzyme N6-(dihydrolipoyl)lysine. Succinyl-CoA + Enzyme N6-(dihydrolipoyl)lysine <=> CoA + [Dihydrolipoyllysine-residue succinyltransferase] S-succinyldihydrolipoyllysine (R02570, EC 2.3.1.61). Catalysed by 2-oxoglutarate dehydrogenase E2 component (dihydrolipoamide succinyltransferase): sucB (T1E_0428).
Step 6: Enzyme N6-(dihydrolipoyl)lysine => Enzyme N6-(lipoyl)lysine. Enzyme N6-(dihydrolipoyl)lysine + NAD+ <=> Enzyme N6-(lipoyl)lysine + NADH + H+ (R07618, EC 1.8.1.4). Catalysed by dihydrolipoyl dehydrogenase: lpdG (T1E_0427), lpd3 (T1E_3946), lpdV (T1E_5102).
Step 7: Succinyl-CoA <=> Succinate. ATP + Succinate + CoA <=> ADP + Orthophosphate + Succinyl-CoA (R00405, EC 6.2.1.5). Catalysed by succinyl-CoA synthetase alpha subunit: sucD (T1E_0425); succinyl-CoA synthetase beta subunit: sucC (T1E_0426). Alternatively: Succinyl-CoA + Acetate <=> Acetyl-CoA + Succinate (R10343, EC 2.8.3.18). Catalysed by succinyl-CoA:acetate CoA-transferase: cat1 (T1E_0574).
Step 8: Succinate <=> Fumarate. Quinone + Succinate <=> Hydroquinone + Fumarate (R02164, EC 1.3.5.1). Catalysed by succinate dehydrogenase flavoprotein subunit: sdhA (T1E_0431); succinate dehydrogenase iron-sulfur subunit: sdhB (T1E_0430); succinate dehydrogenase cytochrome b subunit: sdhC (T1E_0433); succinate dehydrogenase membrane anchor subunit: sdhD (T1E_0432).
Step 9: Fumarate <=> (S)-Malate. (S)-Malate <=> Fumarate + H2O (R01082, EC 4.2.1.2). Catalysed by fumarate hydratase, class I: fumA (T1E_1907); fumarate hydratase, class II: fumC-2 (T1E_3003), fumC (T1E_5072).
Step 10: (S)-Malate => Oxaloacetate. (S)-Malate + NAD+ <=> Oxaloacetate + NADH + H+ (R00342, EC 1.1.1.37). Catalysed by malate dehydrogenase: T1E_0782. Alternatively: (S)-Malate + Quinone <=> Oxaloacetate + Hydroquinone (R00361, EC 1.1.5.4). Catalysed by malate dehydrogenase (quinone): mqo-1 (T1E_0964), mqo-3 (T1E_3812), mqo-2 (T1E_4659).

[Methylcitrate cycle (module M00982, complete in this genome)]
Step 1: Oxaloacetate + Propanoyl-CoA <=> 2-Methylcitrate. 2-Methylcitrate + CoA <=> Propanoyl-CoA + Oxaloacetate + H2O (R00931, EC 2.3.3.5). Catalysed by 2-methylcitrate synthase: prpC.
Step 2: 2-Methylcitrate => 2-Methyl-trans-aconitate. 2-Methylcitrate <=> 2-Methyl-trans-aconitate + H2O (R11263, EC 4.2.1.117). Catalysed by 2-methylcitrate dehydratase (2-methyl-trans-aconitate forming): T1E_5346.
Step 3: 2-Methyl-trans-aconitate <=> (Z)-But-2-ene-1,2,3-tricarboxylate (R11264, EC 5.3.3.-). Catalysed by 2-methylaconitate isomerase: yraM (T1E_5345).
- Alternative to steps 2-3: 2-Methylcitrate => (Z)-But-2-ene-1,2,3-tricarboxylate. 2-Methylcitrate <=> (Z)-But-2-ene-1,2,3-tricarboxylate + H2O (R04424, EC 4.2.1.79). Catalysed by 2-methylcitrate dehydratase: mmgE (T1E_5344).
Step 4: (Z)-But-2-ene-1,2,3-tricarboxylate <=> (2S,3R)-3-Hydroxybutane-1,2,3-tricarboxylate. (2S,3R)-3-Hydroxybutane-1,2,3-tricarboxylate <=> (Z)-But-2-ene-1,2,3-tricarboxylate + H2O (R04425, EC 4.2.1.99). Catalysed by aconitate hydratase 2 / 2-methylisocitrate dehydratase: acnB; aconitate hydratase A / 2-methylisocitrate dehydratase: acnA.
Step 5: (2S,3R)-3-Hydroxybutane-1,2,3-tricarboxylate <=> Succinate. (2S,3R)-3-Hydroxybutane-1,2,3-tricarboxylate <=> Pyruvate + Succinate (R00409, EC 4.1.3.30). Catalysed by isocitrate/methylisocitrate lyase: aceA (T1E_5014); methylisocitrate lyase: prpB (T1E_5348).
Step 6: Succinate <=> Fumarate. Reaction R02164 (sdhA, sdhB, sdhC, sdhD), as in step 8 of module M00009.
Step 7: Fumarate <=> (S)-Malate. Reaction R01082 (fumA, fumC-2, fumC), as in step 9 of module M00009.
Step 8: (S)-Malate => Oxaloacetate. Reaction R00342 (T1E_0782), as in step 10 of module M00009. Alternatively: Reaction R00361 (mqo-1, mqo-3, mqo-2), as in step 10 of module M00009.

[Glycolysis, core module involving three-carbon compounds (module M00002, complete in this genome)]
Step 1: Glycerone phosphate <=> D-Glyceraldehyde 3-phosphate. D-Glyceraldehyde 3-phosphate <=> Glycerone phosphate (R01015, EC 5.3.1.1). Catalysed by triosephosphate isomerase (TIM): tpiA (T1E_0642).
Step 2: D-Glyceraldehyde 3-phosphate <=> 3-Phospho-D-glyceroyl phosphate. D-Glyceraldehyde 3-phosphate + Orthophosphate + NAD+ <=> 3-Phospho-D-glyceroyl phosphate + NADH + H+ (R01061, EC 1.2.1.12). Catalysed by glyceraldehyde 3-phosphate dehydrogenase (phosphorylating): gap-2 (T1E_1224), gapA (T1E_1986).
Step 3: 3-Phospho-D-glyceroyl phosphate <=> 3-Phospho-D-glycerate. ATP + 3-Phospho-D-glycerate <=> ADP + 3-Phospho-D-glyceroyl phosphate (R01512, EC 2.7.2.3). Catalysed by phosphoglycerate kinase: pgk (T1E_1147).
Step 4: 3-Phospho-D-glycerate <=> 2-Phospho-D-glycerate. 2-Phospho-D-glycerate <=> 3-Phospho-D-glycerate (R01518, EC 5.4.2.12). Catalysed by 2,3-bisphosphoglycerate-independent phosphoglycerate mutase: pgm (T1E_0187).
Step 5: 2-Phospho-D-glycerate <=> Phosphoenolpyruvate. 2-Phospho-D-glycerate <=> Phosphoenolpyruvate + H2O (R00658, EC 4.2.1.11). Catalysed by enolase 1/2/3: eno (T1E_4963).
Step 6: Phosphoenolpyruvate => Pyruvate. ATP + Pyruvate <=> ADP + Phosphoenolpyruvate (R00200, EC 2.7.1.40). Catalysed by pyruvate kinase: pykA (T1E_0216), ttuE (T1E_3076).

[Glyoxylate cycle (module M00012, complete in this genome)]
Step 1: Acetyl-CoA + Oxaloacetate <=> Citrate. Reaction R00351 (gltA, prpC), as in step 1 of module M00009.
Step 2: Citrate => cis-Aconitate. Reaction R01325 (acnA, acnB), as in step 2 of module M00009.
Step 3: cis-Aconitate => Isocitrate. Reaction R01900 (acnA, acnB), as in step 2 of module M00009.
Step 4: Isocitrate => Glyoxylate. Isocitrate <=> Succinate + Glyoxylate (R00479, EC 4.1.3.1). Catalysed by isocitrate/methylisocitrate lyase: aceA.
Step 5: Acetyl-CoA + Glyoxylate <=> (S)-Malate. (S)-Malate + CoA <=> Acetyl-CoA + H2O + Glyoxylate (R00472, EC 2.3.3.9). Catalysed by malate synthase: glcB (T1E_2197).
Step 6: (S)-Malate <=> Oxaloacetate. Reaction R00342 (T1E_0782), as in step 10 of module M00009.

[Entner-Doudoroff pathway, glucose-6P => glyceraldehyde-3P + pyruvate (module M00008, complete in this genome)]
Step 1: beta-D-Glucose 6-phosphate => D-Glucono-1,5-lactone 6-phosphate. Reaction R02736 (zwf, T1E_3298, T1E_3962), as in step 1 of module M00004.
Step 2: D-Glucono-1,5-lactone 6-phosphate => 6-Phospho-D-gluconate. Reaction R02035 (pgl, T1E_3571), as in step 2 of module M00004.
Step 3: 6-Phospho-D-gluconate => 2-Dehydro-3-deoxy-6-phospho-D-gluconate. 6-Phospho-D-gluconate <=> 2-Dehydro-3-deoxy-6-phospho-D-gluconate + H2O (R02036, EC 4.2.1.12). Catalysed by phosphogluconate dehydratase: edd (T1E_1987).
Step 4: 2-Dehydro-3-deoxy-6-phospho-D-gluconate <=> D-Glyceraldehyde 3-phosphate + Pyruvate (R05605, EC 4.1.2.14). Catalysed by 2-dehydro-3-deoxyphosphogluconate aldolase / (4S)-4-hydroxy-2-oxoglutarate aldolase: T1E_2001.

[Glycine cleavage system (module M00621, complete in this genome)]
Step 1: Glycine + Lipoylprotein <=> [Protein]-S8-aminomethyldihydrolipoyllysine + CO2 (R03425, EC 1.4.4.2). Catalysed by glycine cleavage system P protein (glycine dehydrogenase): gcvP-1 (T1E_1964), gcvP-2 (T1E_4435).
Step 2: [Protein]-S8-aminomethyldihydrolipoyllysine + Tetrahydrofolate <=> Dihydrolipoylprotein + 5,10-Methylenetetrahydrofolate + Ammonia (R04125, EC 2.1.2.10). Catalysed by glycine cleavage system T protein (aminomethyltransferase): gcvT (T1E_1962), T1E_4433.
Step 3: Dihydrolipoylprotein => Lipoylprotein. Dihydrolipoylprotein + NAD+ <=> Lipoylprotein + NADH + H+ (R03815, EC 1.8.1.4). Catalysed by dihydrolipoyl dehydrogenase: lpdG, lpd3, lpdV.
Step 4: From the substrate of step 2: Glycine + Tetrahydrofolate => Ammonia + 5,10-Methylenetetrahydrofolate. Glycine + Tetrahydrofolate + NAD+ <=> 5,10-Methylenetetrahydrofolate + Ammonia + CO2 + NADH + H+ (R01221, EC 1.4.1.27). Catalysed by glycine cleavage system P protein (glycine dehydrogenase): gcvP-1, gcvP-2; dihydrolipoyl dehydrogenase: lpdG, lpd3, lpdV; glycine cleavage system T protein (aminomethyltransferase): gcvT, T1E_4433; glycine cleavage system H protein: gcvH (T1E_1965), T1E_4434.

[Serine biosynthesis, glycerate-3P => serine (module M00020, complete in this genome)]
Step 1: 3-Phospho-D-glycerate => 3-Phosphonooxypyruvate. 3-Phospho-D-glycerate + NAD+ <=> 3-Phosphonooxypyruvate + NADH + H+ (R01513, EC 1.1.1.95). Catalysed by D-3-phosphoglycerate dehydrogenase / 2-oxoglutarate reductase: gyaR (T1E_3382), serA (T1E_4473).
Step 2: 3-Phosphonooxypyruvate => O-Phospho-L-serine. O-Phospho-L-serine + 2-Oxoglutarate <=> 3-Phosphonooxypyruvate + L-Glutamate (R04173, EC 2.6.1.52). Catalysed by phosphoserine aminotransferase: serC (T1E_3017).
Step 3: O-Phospho-L-serine => L-Serine. O-Phospho-L-serine + H2O <=> L-Serine + Orthophosphate (R00582, EC 3.1.3.3). Catalysed by phosphoserine phosphatase: serB (T1E_0613).

[Cysteine biosynthesis, serine => cysteine (module M00021, complete in this genome)]
Step 1: L-Serine => O-Acetyl-L-serine. L-Serine + Acetyl-CoA <=> O-Acetyl-L-serine + CoA (R00586, EC 2.3.1.30). Catalysed by serine O-acetyltransferase: T1E_1087, cysE (T1E_1850), T1E_4164, srpH (T1E_4630).
Step 2: O-Acetyl-L-serine + Hydrogen sulfide => L-Cysteine. O-Acetyl-L-serine + Hydrogen sulfide <=> L-Cysteine + Acetate (R00897, EC 2.5.1.47). Catalysed by cysteine synthase: T1E_3114.

[Reductive pentose phosphate cycle (Calvin cycle) (module M00165, partly present)]
Step 1: CO2 + D-Ribulose 1,5-bisphosphate => 3-Phospho-D-glycerate. Reaction R00024. No gene is listed for this step.
Step 2: 3-Phospho-D-glycerate <=> 3-Phospho-D-glyceroyl phosphate. Reaction R01512 (pgk), as in step 3 of module M00002.
Step 3: 3-Phospho-D-glyceroyl phosphate <=> D-Glyceraldehyde 3-phosphate. Reaction R01061 (gap-2, gapA), as in step 2 of module M00002.
Step 4: D-Glyceraldehyde 3-phosphate <=> Glycerone phosphate. Reaction R01015 (tpiA), as in step 1 of module M00002.
Step 5: D-Glyceraldehyde 3-phosphate + Glycerone phosphate <=> D-Fructose 1,6-bisphosphate. D-Fructose 1,6-bisphosphate <=> Glycerone phosphate + D-Glyceraldehyde 3-phosphate (R01068, EC 4.1.2.13). Catalysed by fructose-bisphosphate aldolase, class II: fda (T1E_1150).
Step 6: D-Fructose 1,6-bisphosphate => D-Fructose 6-phosphate. D-Fructose 1,6-bisphosphate + H2O <=> D-Fructose 6-phosphate + Orthophosphate (R00762, EC 3.1.3.11). Catalysed by fructose-1,6-bisphosphatase I: T1E_4728.
Step 7: D-Fructose 6-phosphate + D-Glyceraldehyde 3-phosphate <=> D-Erythrose 4-phosphate + D-Xylulose 5-phosphate. Reaction R01067 (T1E_1145), as in step 8 of module M00004.
Step 8: D-Erythrose 4-phosphate + Glycerone phosphate => Sedoheptulose 1,7-bisphosphate. Sedoheptulose 1,7-bisphosphate <=> Glycerone phosphate + D-Erythrose 4-phosphate (R01829, EC 4.1.2.13). Catalysed by fructose-bisphosphate aldolase, class II: fda.
Step 9: From the product of step 7: D-Erythrose 4-phosphate + D-Fructose 6-phosphate <=> Sedoheptulose 7-phosphate + D-Glyceraldehyde 3-phosphate. Reaction R08575 (tal), as in step 7 of module M00004.
Step 10: From the product of step 8: Sedoheptulose 1,7-bisphosphate => Sedoheptulose 7-phosphate. Reaction R01845. No gene is listed for this step.
Step 11: Sedoheptulose 7-phosphate + D-Glyceraldehyde 3-phosphate <=> D-Ribose 5-phosphate + D-Xylulose 5-phosphate. Reaction R01641 (T1E_1145), as in step 6 of module M00004.
Step 12: D-Ribose 5-phosphate <=> D-Ribulose 5-phosphate. Reaction R01056 (rpiA), as in step 5 of module M00004.
Step 13: From the product of step 11: D-Xylulose 5-phosphate <=> D-Ribulose 5-phosphate. Reaction R01529 (rpe), as in step 4 of module M00004.
Step 14: D-Ribulose 5-phosphate => D-Ribulose 1,5-bisphosphate. Reaction R01523. No gene is listed for this step.

[Reductive citrate cycle (Arnon-Buchanan cycle) (module M00173, partly present)]
Step 1: Acetyl-CoA <=> Pyruvate. Reaction R01196 or R10866. No gene is listed for this step.
Step 2: Pyruvate => Phosphoenolpyruvate. ATP + Pyruvate + H2O <=> AMP + Phosphoenolpyruvate + Orthophosphate (R00199, EC 2.7.9.2). Catalysed by pyruvate, water dikinase: pps (T1E_0073).
Step 3: Phosphoenolpyruvate => Oxaloacetate. Orthophosphate + Oxaloacetate <=> H2O + Phosphoenolpyruvate + CO2 (R00345, EC 4.1.1.31). Catalysed by phosphoenolpyruvate carboxylase: T1E_2924.
- Alternative to steps 2-3: Pyruvate => Oxaloacetate. ATP + Pyruvate + HCO3- <=> ADP + Orthophosphate + Oxaloacetate (R00344, EC 6.4.1.1). Catalysed by pyruvate carboxylase subunit A: T1E_3965; pyruvate carboxylase subunit B: T1E_3966.
Step 4: Oxaloacetate <=> (S)-Malate. Reaction R00342 (T1E_0782), as in step 10 of module M00009.
Step 5: (S)-Malate <=> Fumarate. Reaction R01082 (fumA, fumC-2, fumC), as in step 9 of module M00009.
Step 6: Fumarate <=> Succinate. Reaction R02164 (sdhA, sdhB, sdhC, sdhD), as in step 8 of module M00009.
Step 7: Succinate <=> Succinyl-CoA. Reaction R00405 (sucD, sucC), as in step 7 of module M00009.
Step 8: Succinyl-CoA <=> 2-Oxoglutarate. Reaction R01197. No gene is listed for this step.
Step 9: 2-Oxoglutarate <=> Isocitrate. Reaction R00267 (icd, T1E_0538), as in step 3 of module M00009.
Step 10: Isocitrate => cis-Aconitate. Reaction R01900 (acnA, acnB), as in step 2 of module M00009.
Step 11: cis-Aconitate => Citrate. Reaction R01325 (acnA, acnB), as in step 2 of module M00009.
Step 12: Citrate => (3S)-Citryl-CoA. Reaction R01322. No gene is listed for this step.
Step 13: (3S)-Citryl-CoA => Oxaloacetate + Acetyl-CoA. Reaction R00354. No gene is listed for this step.

[Formaldehyde assimilation, serine pathway (module M00346, partly present)]
Step 1: Glycine => L-Serine. 5,10-Methylenetetrahydrofolate + Glycine + H2O <=> Tetrahydrofolate + L-Serine (R00945, EC 2.1.2.1). Catalysed by glycine hydroxymethyltransferase: glyA (T1E_0766), glyA-1 (T1E_3549), T1E_5528.
Step 2: L-Serine => Hydroxypyruvate. Reaction R00588. No gene is listed for this step.
Step 3: Hydroxypyruvate => D-Glycerate. D-Glycerate + NAD+ <=> Hydroxypyruvate + NADH + H+ (R01388, EC 1.1.1.29). Catalysed by glycerate dehydrogenase: hprA (T1E_0952).
Step 4: D-Glycerate => 2-Phospho-D-glycerate. D-Glycerate + ATP <=> 2-Phospho-D-glycerate + ADP (R08572, EC 2.7.1.165). Catalysed by glycerate 2-kinase: ttuD (T1E_3075).
Step 5: 2-Phospho-D-glycerate <=> Phosphoenolpyruvate. Reaction R00658 (eno), as in step 5 of module M00002.
Step 6: Phosphoenolpyruvate => Oxaloacetate. Reaction R00345 (T1E_2924), as in step 3 of module M00173.
Step 7: Oxaloacetate <=> (S)-Malate. Reaction R00342 (T1E_0782), as in step 10 of module M00009.
Step 8: (S)-Malate => L-Malyl-CoA. Reaction R01256. No gene is listed for this step.
Step 9: L-Malyl-CoA <=> Glyoxylate. Reaction R00473. No gene is listed for this step.
Step 10: Glyoxylate => Glycine. Reaction R00588. No gene is listed for this step.

[Further reactions]
- Acetyl-CoA => Malonyl-CoA. ATP + Acetyl-CoA + HCO3- <=> ADP + Orthophosphate + Malonyl-CoA (R00742, EC 6.4.1.2). Catalysed by acetyl-CoA carboxylase, biotin carboxylase subunit: accC (T1E_3726); acetyl-CoA carboxylase carboxyl transferase subunit alpha: accA (T1E_4958); acetyl-CoA carboxylase carboxyl transferase subunit beta: T1E_0492; acetyl-CoA carboxylase biotin carboxyl carrier protein: accB (T1E_3727).
- 3-Hydroxypropionyl-CoA => Propenoyl-CoA. 3-Hydroxypropionyl-CoA <=> Propenoyl-CoA + H2O (R03045, EC 4.2.1.17). Catalysed by 3-hydroxyacyl-CoA dehydrogenase / enoyl-CoA hydratase / 3-hydroxybutyryl-CoA epimerase / enoyl-CoA isomerase: fadB (T1E_0604).
- Crotonoyl-CoA <=> (S)-3-Hydroxybutanoyl-CoA. (S)-3-Hydroxybutanoyl-CoA <=> Crotonoyl-CoA + H2O (R03026, EC 4.2.1.17). Catalysed by 3-hydroxyacyl-CoA dehydrogenase / enoyl-CoA hydratase / 3-hydroxybutyryl-CoA epimerase / enoyl-CoA isomerase: fadB.
- (S)-3-Hydroxybutanoyl-CoA <=> Acetoacetyl-CoA. (S)-3-Hydroxybutanoyl-CoA + NAD+ <=> Acetoacetyl-CoA + NADH + H+ (R01975, EC 1.1.1.35). Catalysed by 3-hydroxyacyl-CoA dehydrogenase / enoyl-CoA hydratase / 3-hydroxybutyryl-CoA epimerase / enoyl-CoA isomerase: fadB.
- Acetoacetyl-CoA <=> Acetyl-CoA. 2 Acetyl-CoA <=> CoA + Acetoacetyl-CoA (R00238, EC 2.3.1.16, 2.3.1.9). Catalysed by acetyl-CoA C-acetyltransferase: thlA (T1E_0149), thio (T1E_0548), pkt3 (T1E_3602), fadI (T1E_3753).
- (R)-3-Hydroxybutanoyl-CoA <=> Crotonoyl-CoA. (R)-3-Hydroxybutanoyl-CoA <=> Crotonoyl-CoA + H2O (R03027, EC 4.2.1.55). Catalysed by 3-hydroxybutyryl-CoA dehydratase: T1E_3097.
- alpha-D-Glucose => alpha-D-Glucose 6-phosphate. ATP + alpha-D-Glucose <=> ADP + alpha-D-Glucose 6-phosphate (R01786, EC 2.7.1.2). Catalysed by glucokinase: glk (T1E_1988).
- Hydrogen peroxide => Oxygen. 2 Hydrogen peroxide <=> Oxygen + 2 H2O (R00009, EC 1.11.1.6). Catalysed by catalase: srpA (T1E_1657), T1E_3479, catC (T1E_4765).
- Acetyl phosphate <=> Acetyl-CoA. Acetyl-CoA + Orthophosphate <=> CoA + Acetyl phosphate (R00230, EC 2.3.1.8). Catalysed by phosphate acetyltransferase: pta (T1E_2111).
- Acetate => Acetyl-CoA. ATP + Acetate + CoA <=> AMP + Diphosphate + Acetyl-CoA (R00235, EC 6.2.1.1). Catalysed by acetyl-CoA synthetase: acsA (T1E_0550), acsB (T1E_0628), T1E_4053.
- 10-Formyltetrahydrofolate => 5,10-Methenyltetrahydrofolate. 5,10-Methenyltetrahydrofolate + H2O <=> 10-Formyltetrahydrofolate + H+ (R01655, EC 3.5.4.9). Catalysed by methylenetetrahydrofolate dehydrogenase (NADP+) / methenyltetrahydrofolate cyclohydrolase: folD_1 (T1E_2047), follD_2 (T1E_5385).
- 5,10-Methenyltetrahydrofolate => 5,10-Methylenetetrahydrofolate. 5,10-Methylenetetrahydrofolate + NADP+ <=> 5,10-Methenyltetrahydrofolate + NADPH (R01220, EC 1.5.1.5). Catalysed by methylenetetrahydrofolate dehydrogenase (NADP+) / methenyltetrahydrofolate cyclohydrolase: folD_1, follD_2.
- 5,10-Methylenetetrahydrofolate => 5-Methyltetrahydrofolate. 5-Methyltetrahydrofolate + NAD+ <=> 5,10-Methylenetetrahydrofolate + NADH + H+ (R07168, EC 1.5.1.54). Catalysed by methylenetetrahydrofolate reductase (NADH): metF (T1E_1132).
- Propanoyl-CoA => Propenoyl-CoA. Electron-transferring flavoprotein + Propanoyl-CoA <=> Reduced electron-transferring flavoprotein + Propenoyl-CoA (R04432, EC 1.3.8.1). Catalysed by butyryl-CoA dehydrogenase: mmgC (T1E_0547).
- 3-Oxopropanoate => Acetyl-CoA. 3-Oxopropanoate + CoA + NAD+ <=> Acetyl-CoA + CO2 + NADH + H+ (R00705, EC 1.2.1.18, 1.2.1.27). Catalysed by malonate-semialdehyde dehydrogenase (acetylating) / methylmalonate-semialdehyde dehydrogenase: mmsA-2 (T1E_0843), mmsA (T1E_3768).
- 3-Oxopropanoate => Acetyl-CoA. 3-Oxopropanoate + CoA + NADP+ <=> Acetyl-CoA + CO2 + NADPH + H+ (R00706, EC 1.2.1.18). Catalysed by malonate-semialdehyde dehydrogenase (acetylating) / methylmalonate-semialdehyde dehydrogenase: mmsA-2, mmsA.
- Oxaloacetate => Phosphoenolpyruvate. ATP + Oxaloacetate <=> ADP + Phosphoenolpyruvate + CO2 (R00341, EC 4.1.1.49). Catalysed by phosphoenolpyruvate carboxykinase (ATP): T1E_2963.
- (S)-Malate <=> Pyruvate + CO2. (S)-Malate + NADP+ <=> Pyruvate + CO2 + NADPH + H+ (R00216, EC 1.1.1.40). Catalysed by malate dehydrogenase (oxaloacetate-decarboxylating)(NADP+): maeB (T1E_0157).
- D-Ribose 5-phosphate <=> 5-Phospho-alpha-D-ribose 1-diphosphate. ATP + D-Ribose 5-phosphate <=> AMP + 5-Phospho-alpha-D-ribose 1-diphosphate (R01049, EC 2.7.6.1). Catalysed by ribose-phosphate pyrophosphokinase: prs2 (T1E_2744), prsA (T1E_5698).
- Pyruvate => Acetyl-CoA. Pyruvate + CoA + NAD+ <=> Acetyl-CoA + CO2 + NADH + H+ (R00209, EC 1.2.1.104). Catalysed by pyruvate dehydrogenase E1 component: aceE (T1E_2648); dihydrolipoyl dehydrogenase: lpdG, lpd3, lpdV; pyruvate dehydrogenase E2 component (dihydrolipoyllysine-residue acetyltransferase): acoC (T1E_1533), T1E_3529.
- Succinate semialdehyde <=> 4-Hydroxybutanoic acid. 4-Hydroxybutanoic acid + NAD+ <=> Succinate semialdehyde + NADH + H+ (R01644, EC 1.1.1.61). Catalysed by 4-hydroxybutyrate dehydrogenase: dhaT (T1E_2653).
- Crotonoyl-CoA => Butanoyl-CoA. Butanoyl-CoA + NAD+ <=> Crotonoyl-CoA + NADH + H+ (R01171, EC 1.3.1.44). Catalysed by enoyl-[acyl-carrier protein] reductase / trans-2-enoyl-CoA reductase (NAD+): T1E_1542.
- Butanoyl-CoA => Crotonoyl-CoA. Butanoyl-CoA + FAD <=> FADH2 + Crotonoyl-CoA (R01175, EC 1.3.8.1). Catalysed by butyryl-CoA dehydrogenase: mmgC.
- (S)-3-Hydroxybutanoyl-CoA <=> Acetoacetyl-CoA. (S)-3-Hydroxybutanoyl-CoA + NADP+ <=> Acetoacetyl-CoA + NADPH + H+ (R01976, EC 1.1.1.157). Catalysed by 3-hydroxybutyryl-CoA dehydrogenase: hbdA (T1E_0150), paaH (T1E_5452), T1E_5534, T1E_5591.
- D-Glyceraldehyde 3-phosphate => 3-Phospho-D-glycerate. D-Glyceraldehyde 3-phosphate + NADP+ + H2O <=> 3-Phospho-D-glycerate + NADPH + H+ (R01058, EC 1.2.1.9). Catalysed by glyceraldehyde-3-phosphate dehydrogenase (NADP+): gapN (T1E_0115).
- 2-Oxoglutarate => Succinyl-CoA. 2-Oxoglutarate + CoA + NAD+ <=> Succinyl-CoA + CO2 + NADH + H+ (R08549, EC 1.2.1.105). Catalysed by 2-oxoglutarate dehydrogenase E1 component: T1E_0429; dihydrolipoyl dehydrogenase: lpdG, lpd3, lpdV; 2-oxoglutarate dehydrogenase E2 component (dihydrolipoamide succinyltransferase): sucB.
- alpha-D-Glucose 6-phosphate <=> beta-D-Fructose 6-phosphate (R02740, EC 5.3.1.9). Catalysed by glucose-6-phosphate isomerase: pgi, T1E_3067.
- L-Serine => Ammonia + Pyruvate. L-Serine <=> Pyruvate + Ammonia (R00220, EC 4.3.1.17, 4.3.1.19). Catalysed by L-serine dehydratase: T1E_1079, T1E_1963, T1E_2544; threonine dehydratase: ilvA (T1E_0112), T1E_1031, T1E_4479; L-serine/L-threonine ammonia-lyase: sds (T1E_3817).
- Ammonia => Carbamoyl phosphate. ATP + Ammonia + HCO3- <=> ADP + Carbamoyl phosphate + H2O (R00150, EC 2.7.2.2). Catalysed by carbamate kinase: arcC (T1E_1976).
- Formate => CO2. Formate + NAD+ <=> H+ + CO2 + NADH (R00519, EC 1.17.1.9). Catalysed by formate dehydrogenase major subunit: yjgC (T1E_1268), fdoG (T1E_3488), T1E_3489; formate dehydrogenase iron-sulfur subunit: nuoF2 (T1E_1267), fdoH (T1E_3490); formate dehydrogenase subunit delta: T1E_1269; formate dehydrogenase subunit gamma: T1E_1266, fdoI (T1E_3491).
- D-Gluconic acid => 6-Phospho-D-gluconate. ATP + D-Gluconic acid <=> ADP + 6-Phospho-D-gluconate (R01737, EC 2.7.1.12). Catalysed by gluconokinase: idnK (T1E_5207).
- Formaldehyde => Formate. S-Formylglutathione + H2O <=> Formate + Glutathione (R00527, EC 3.1.2.12). Catalysed by S-formylglutathione hydrolase: fghA1 (T1E_4968).
- Formaldehyde => Formate. Formaldehyde + NAD+ + H2O <=> Formate + NADH + H+ (R00604, EC 1.2.1.46). Catalysed by glutathione-independent formaldehyde dehydrogenase: yycR (T1E_0333), T1E_3543.
- Formaldehyde => Formate. Glutathione + Formaldehyde <=> S-(Hydroxymethyl)glutathione (R06982, EC 4.4.1.22). Catalysed by S-(hydroxymethyl)glutathione synthase: T1E_5519.
- Formaldehyde => Formate. S-(Hydroxymethyl)glutathione + NAD+ <=> S-Formylglutathione + NADH + H+ (R06983, EC 1.1.1.284). Catalysed by S-(hydroxymethyl)glutathione dehydrogenase / alcohol dehydrogenase: T1E_4967, adhC (T1E_5518).

[Modules complete in this genome]
- Serine biosynthesis, glycerate-3P => serine (M00020)
- Cysteine biosynthesis, serine => cysteine (M00021)
- Citrate cycle, first carbon oxidation, oxaloacetate => 2-oxoglutarate (M00010)
- Citrate cycle, second carbon oxidation, 2-oxoglutarate => oxaloacetate (M00011)
- Glyoxylate cycle (M00012)
- Glycolysis, core module involving three-carbon compounds (M00002)
- Pentose phosphate pathway (Pentose phosphate cycle) (M00004)
- PRPP biosynthesis, ribose-5P => PRPP (M00005)
- Pentose phosphate pathway, oxidative phase, glucose-6P => ribulose-5P (M00006)
- Pentose phosphate pathway, non-oxidative phase, fructose-6P => ribose-5P (M00007)
- Entner-Doudoroff pathway, glucose-6P => glyceraldehyde-3P + pyruvate (M00008)
- Citrate cycle (TCA cycle, Krebs cycle) (M00009)
- Glycine cleavage system (M00621)
- CAM (Crassulacean acid metabolism), dark (M00168)
- Pyruvate oxidation, pyruvate => acetyl-CoA (M00307)
- Methylcitrate cycle (M00982)
